A KEGG organism pathway
Organism: Mycoplasma cottewii (Prokaryotes > Bacteria > Mycoplasmatota > Mycoplasma)
Genes are placed on KEGG's reference pathway by orthology. The organism may not use every step.

Reactions
Glycine <=> L-Serine. 5,10-Methylenetetrahydrofolate + Glycine + H2O <=> Tetrahydrofolate + L-Serine (R00945, EC 2.1.2.1). Catalysed by glycine hydroxymethyltransferase: NX779_00610.
Glycine <=> Ammonia. Glycine + Tetrahydrofolate + NAD+ <=> 5,10-Methylenetetrahydrofolate + Ammonia + CO2 + NADH + H+ (R01221, EC 1.4.1.27). Catalysed by dihydrolipoyl dehydrogenase: NX779_02095, lpdA (NX779_02590).
5-Amino-6-(5'-phospho-D-ribitylamino)uracil <=> 5-Amino-6-(1-D-ribitylamino)uracil. 5-Amino-6-(5'-phospho-D-ribitylamino)uracil + H2O <=> 5-Amino-6-(1-D-ribitylamino)uracil + Orthophosphate (R07280, EC 3.1.3.104). Catalysed by 5-amino-6-(5-phospho-D-ribitylamino)uracil phosphatase: NX779_00430.
Riboflavin <=> FMN. ATP + Riboflavin <=> ADP + FMN (R00549, EC 2.7.1.26). Catalysed by riboflavin kinase / FMN adenylyltransferase: NX779_01385, NX779_01470.
FMN <=> FAD. ATP + FMN <=> Diphosphate + FAD (R00161, EC 2.7.7.2). Catalysed by riboflavin kinase / FMN adenylyltransferase: NX779_01385, NX779_01470.
D-Fructose 6-phosphate <=> D-Mannose 6-phosphate. D-Mannose 6-phosphate <=> D-Fructose 6-phosphate (R00772, EC 5.3.1.8). Catalysed by mannose-6-phosphate isomerase: NX779_03205.
Anthraniloyl-CoA <=> 2-Methylquinolin-4-ol. Anthraniloyl-CoA + 2 Malonyl-CoA <=> 2-Methylquinolin-4-ol + 3 CO2 + 3 CoA (R12049, EC 2.3.1.-). Catalysed by acyl carrier protein: NX779_03645.
L-Methionine <=> S-Adenosyl-L-methionine. Orthophosphate + Diphosphate + S-Adenosyl-L-methionine <=> ATP + L-Methionine + H2O (R00177, EC 2.5.1.6). Catalysed by S-adenosylmethionine synthetase: metK (NX779_03190).
Pyruvate <=> Phosphoenolpyruvate. ATP + Pyruvate <=> ADP + Phosphoenolpyruvate (R00200, EC 2.7.1.40). Catalysed by pyruvate kinase: pyk (NX779_01005).
Pyruvate <=> Acetyl-CoA. Pyruvate + CoA + NAD+ <=> Acetyl-CoA + CO2 + NADH + H+ (R00209, EC 1.2.1.104). Catalysed by pyruvate dehydrogenase E1 component subunit alpha: pdhA (NX779_02605); pyruvate dehydrogenase E1 component subunit beta: NX779_02600; dihydrolipoyl dehydrogenase: NX779_02095, lpdA; pyruvate dehydrogenase E2 component (dihydrolipoyllysine-residue acetyltransferase): NX779_02595.
2-Oxoglutarate <=> Succinyl-CoA. 2-Oxoglutarate + CoA + NAD+ <=> Succinyl-CoA + CO2 + NADH + H+ (R08549, EC 1.2.1.105). Catalysed by dihydrolipoyl dehydrogenase: NX779_02095, lpdA.
3-Phospho-D-glycerate <=> 3-Phospho-D-glyceroyl phosphate. ATP + 3-Phospho-D-glycerate <=> ADP + 3-Phospho-D-glyceroyl phosphate (R01512, EC 2.7.2.3). Catalysed by phosphoglycerate kinase: NX779_00990.
L-Cystathionine <=> L-Homocysteine. L-Cystathionine + H2O <=> L-Homocysteine + Ammonia + Pyruvate (R01286, EC 4.4.1.13). Catalysed by cysteine-S-conjugate beta-lyase: NX779_04010.
2-Phospho-D-glycerate <=> Phosphoenolpyruvate. 2-Phospho-D-glycerate <=> Phosphoenolpyruvate + H2O (R00658, EC 4.2.1.11). Catalysed by enolase 1/2/3: eno (NX779_02795).
2-Phospho-D-glycerate <=> 3-Phospho-D-glycerate (R01518, EC 5.4.2.12). Catalysed by 2,3-bisphosphoglycerate-independent phosphoglycerate mutase: gpmI (NX779_00975).
ATP + Glycerol <=> ADP + sn-Glycerol 3-phosphate (R00847, EC 2.7.1.30). Catalysed by glycerol kinase: glpK (NX779_03365).
Phosphatidate <=> CDP-diacylglycerol. CTP + Phosphatidate <=> Diphosphate + CDP-diacylglycerol (R01799, EC 2.7.7.41). Catalysed by phosphatidate cytidylyltransferase: NX779_01105.
Phosphatidate <=> 1-Acyl-sn-glycerol 3-phosphate. Phosphatidate + CoA <=> 1-Acyl-sn-glycerol 3-phosphate + Acyl-CoA (R02241, EC 2.3.1.51). Catalysed by 1-acyl-sn-glycerol-3-phosphate acyltransferase: NX779_03355.
sn-Glycerol 3-phosphate <=> Glycerone phosphate. sn-Glycerol 3-phosphate + NAD+ <=> Glycerone phosphate + NADH + H+ (R00842, EC 1.1.1.94). Catalysed by glycerol-3-phosphate dehydrogenase (NAD(P)+): NX779_02220.
sn-Glycerol 3-phosphate <=> Glycerone phosphate. sn-Glycerol 3-phosphate + NADP+ <=> Glycerone phosphate + NADPH + H+ (R00844, EC 1.1.1.94). Catalysed by glycerol-3-phosphate dehydrogenase (NAD(P)+): NX779_02220.
sn-Glycerol 3-phosphate <=> Glycerone phosphate. sn-Glycerol 3-phosphate + Oxygen <=> Glycerone phosphate + Hydrogen peroxide (R00846, EC 1.1.3.21). Catalysed by glycerol-3-phosphate oxidase: glpO (NX779_03360).
sn-Glycerol 3-phosphate <=> 1-Acyl-sn-glycerol 3-phosphate. Acyl phosphate + sn-Glycerol 3-phosphate <=> 1-Acyl-sn-glycerol 3-phosphate + Orthophosphate (R12241, EC 2.3.1.275). Catalysed by acyl phosphate:glycerol-3-phosphate acyltransferase: plsY (NX779_01365).
D-Ribulose 5-phosphate <=> D-Xylulose 5-phosphate (R01529, EC 5.1.3.1). Catalysed by ribulose-phosphate 3-epimerase: rpe (NX779_02915).
D-Fructose 6-phosphate <=> D-Fructose 1,6-bisphosphate. ATP + D-Fructose 6-phosphate <=> ADP + D-Fructose 1,6-bisphosphate (R00756, EC 2.7.1.11). Catalysed by 6-phosphofructokinase 1: pfkA (NX779_01010).
D-Fructose 1,6-bisphosphate <=> Glycerone phosphate + D-Glyceraldehyde 3-phosphate (R01068, EC 4.1.2.13). Catalysed by fructose-bisphosphate aldolase, class II: fba (NX779_04275).
D-Glyceraldehyde 3-phosphate <=> Glycerone phosphate (R01015, EC 5.3.1.1). Catalysed by triosephosphate isomerase (TIM): tpiA (NX779_00965).
D-Glyceraldehyde 3-phosphate <=> 3-Phospho-D-glyceroyl phosphate. D-Glyceraldehyde 3-phosphate + Orthophosphate + NAD+ <=> 3-Phospho-D-glyceroyl phosphate + NADH + H+ (R01061, EC 1.2.1.12). Catalysed by glyceraldehyde 3-phosphate dehydrogenase (phosphorylating): gap (NX779_00985).
D-Glyceraldehyde 3-phosphate + D-Fructose 6-phosphate <=> D-Erythrose 4-phosphate + D-Xylulose 5-phosphate. D-Fructose 6-phosphate + D-Glyceraldehyde 3-phosphate <=> D-Erythrose 4-phosphate + D-Xylulose 5-phosphate (R01067, EC 2.2.1.1). Catalysed by transketolase: tkt (NX779_01340).
D-Glyceraldehyde 3-phosphate + Sedoheptulose 7-phosphate <=> D-Xylulose 5-phosphate + D-Ribose 5-phosphate. Sedoheptulose 7-phosphate + D-Glyceraldehyde 3-phosphate <=> D-Ribose 5-phosphate + D-Xylulose 5-phosphate (R01641, EC 2.2.1.1). Catalysed by transketolase: tkt.
D-Ribose 5-phosphate <=> 5-Phospho-alpha-D-ribose 1-diphosphate. ATP + D-Ribose 5-phosphate <=> AMP + 5-Phospho-alpha-D-ribose 1-diphosphate (R01049, EC 2.7.6.1). Catalysed by ribose-phosphate pyrophosphokinase: NX779_00370.
D-Ribose 5-phosphate <=> D-Ribulose 5-phosphate (R01056, EC 5.3.1.6). Catalysed by ribose 5-phosphate isomerase B: rpiB (NX779_00605).
2-Oxoadipate <=> Glutaryl-CoA. 2-Oxoadipate + CoA + NAD+ <=> Glutaryl-CoA + CO2 + NADH + H+ (R01933, EC 1.2.1.-). Catalysed by dihydrolipoyl dehydrogenase: NX779_02095, lpdA.
D-Glucose 1-phosphate <=> alpha-D-Glucose 6-phosphate (R00959, EC 5.4.2.2). Catalysed by phosphoglucomutase: NX779_04095.
alpha-D-Glucose 6-phosphate <=> beta-D-Glucose 6-phosphate (R02739, EC 5.3.1.9). Catalysed by glucose-6-phosphate isomerase: NX779_03270.
alpha-D-Glucose 6-phosphate <=> beta-D-Fructose 6-phosphate (R02740, EC 5.3.1.9). Catalysed by glucose-6-phosphate isomerase: NX779_03270.
alpha-D-Glucose 6-phosphate <=> D-Fructose 6-phosphate (R13199, EC 5.3.1.9). Catalysed by glucose-6-phosphate isomerase: NX779_03270.
D-Glucose 1-phosphate <=> D-Glucose 6-phosphate (R08639, EC 5.4.2.2). Catalysed by phosphoglucomutase: NX779_04095.
D-Glucose 6-phosphate <=> D-Fructose 6-phosphate (R00771, EC 5.3.1.9). Catalysed by glucose-6-phosphate isomerase: NX779_03270.
Starch <=> Maltose + Dextrin. Starch <=> Dextrin + Maltose (R02112, EC 3.2.1.133). Catalysed by cyclomaltodextrinase / maltogenic alpha-amylase / neopullulanase: NX779_03730, NX779_03750, NX779_03755, NX779_03760.
Maltodextrin <=> Maltose. Maltodextrin + H2O <=> Maltose (R11262, EC 3.2.1.133). Catalysed by cyclomaltodextrinase / maltogenic alpha-amylase / neopullulanase: NX779_03730, NX779_03750, NX779_03755, NX779_03760.
Aminofructose 6-phosphate <=> Iminoerythrose 4-phosphate. Aminofructose 6-phosphate + D-Ribose 5-phosphate <=> Iminoerythrose 4-phosphate + Sedoheptulose 7-phosphate (R06590, EC 2.2.1.1). Catalysed by transketolase: tkt.
AMP <=> ADP. ATP + AMP <=> 2 ADP (R00127, EC 2.7.4.3). Catalysed by adenylate kinase: NX779_03870.
Xanthosine 5'-phosphate <=> Xanthine. Xanthosine 5'-phosphate + Diphosphate <=> Xanthine + 5-Phospho-alpha-D-ribose 1-diphosphate (R02142, EC 2.4.2.8). Catalysed by hypoxanthine phosphoribosyltransferase: hpt (NX779_02805), hpt (NX779_02810).
Xanthosine <=> Xanthine. Xanthosine + Orthophosphate <=> Xanthine + alpha-D-Ribose 1-phosphate (R02297, EC 2.4.2.1). Catalysed by purine-nucleoside phosphorylase: NX779_04115.
(S)-Lactate <=> Pyruvate. (S)-Lactate + NAD+ <=> Pyruvate + NADH + H+ (R00703, EC 1.1.1.27). Catalysed by L-lactate dehydrogenase: NX779_00380.
Ethanol <=> Acetaldehyde. Ethanol + NAD+ <=> Acetaldehyde + NADH + H+ (R00754, EC 1.1.1.1). Catalysed by alcohol dehydrogenase, propanol-preferring: adhP (NX779_00125).
Apo-[acyl-carrier protein] <=> Acyl-carrier protein. CoA + Apo-[acyl-carrier protein] <=> Adenosine 3',5'-bisphosphate + Acyl-carrier protein (R01625, EC 2.7.8.7). Catalysed by holo-[acyl-carrier protein] synthase: NX779_03345.
1-(5'-Phosphoribosyl)-5-amino-4-(N-succinocarboxamide)-imidazole <=> 1-(5'-Phosphoribosyl)-5-amino-4-imidazolecarboxamide. 1-(5'-Phosphoribosyl)-5-amino-4-(N-succinocarboxamide)-imidazole <=> Fumarate + 1-(5'-Phosphoribosyl)-5-amino-4-imidazolecarboxamide (R04559, EC 4.3.2.2). Catalysed by adenylosuccinate lyase: purB (NX779_00595).
Enzyme N6-(dihydrolipoyl)lysine + NAD+ <=> Enzyme N6-(lipoyl)lysine + NADH + H+ (R07618, EC 1.8.1.4). Catalysed by dihydrolipoyl dehydrogenase: NX779_02095, lpdA.

Other genes on the map
plsX (NX779_02940): phosphate acyltransferase PlsX [K03621; EC 2.3.1.274]

This pathway is Biosynthesis of secondary metabolites - Mycoplasma cottewii.
KEGG pathway mcot01110
Class: Pathway map
